Citric acid cycle in Staphylococcus aureus M0529
Subsystem of AGORA2 Staphylococcus aureus M0529, a genome-scale metabolic model of Staphylococcus aureus M0529, version 2.01. It holds 21 reactions and 21 genes.

1. aconitase (half-reaction A, Citrate hydro-lyase) (ACONTa), EC 4.2.1.3
   Citrate <=> cis-Aconitate + H2O  (cytosol)
   Genes: U5E_RS14185 and unknown gene
   MetaNetX MNXR443

2. aconitase (half-reaction B, Isocitrate hydro-lyase) (ACONTb), EC 4.2.1.3
   cis-Aconitate + H2O <=> Isocitrate  (cytosol)
   Genes: unknown gene and U5E_RS14185
   MetaNetX MNXR30609

3. isocitrate dehydrogenase NAD irreversible (ICDHxi)
   Isocitrate + NAD+ => 2-Oxoglutarate + CO2 + NADH  (cytosol)

4. 2-oxoglutarate synthase (rev) (OOR2r), EC 1.2.7.3
   CO2 + Reduced ferredoxin + Succinyl-CoA <=> 2-Oxoglutarate + CoA + Oxidized ferredoxin + H+  (cytosol)
   Genes: U5E_RS13880 or U5E_RS13885
   MetaNetX MNXR84838

5. 2-oxoglutarate dehydrogenase (r0163c), EC 1.2.4.2
   2-Oxoglutarate + H+ + Thiamine diphosphate => 3-Carboxy-1-hydroxypropyl-ThPP + CO2  (cytosol)
   Genes: 1158462.3.2076_12.peg or 1158462.3.2077_11.peg
   MetaNetX MNXR70375

6. 3-Carboxy-1-hydroxypropyl-ThPP:lipoamide (3CARLPDH), EC 1.2.4.2
   3-Carboxy-1-hydroxypropyl-ThPP + lipoamide <=> S-Succinyldihydrolipoamide + Thiamine diphosphate  (cytosol)
   Genes: 1158462.3.2076_12.peg or 1158462.3.2077_11.peg
   MetaNetX MNXR79613

7. Isocitrate Dehydrogenase (NADP) (ICDHy), EC 1.1.1.42
   Isocitrate + NADP+ => 2-Oxoglutarate + CO2 + NADPH  (cytosol)
   Genes: 1158462.3.2421_7.peg

8. Oxaloacetate synthase, reversible (OAASr), EC 2.3.3.1, 2.3.3.3, 4.1.3.7
   Citrate + CoA + H+ <=> Acetyl-CoA + H2O + Oxaloacetate  (cytosol)
   Genes: 1158462.3.2422.peg
   MetaNetX MNXR1298

9. Malate Dehydrogenase (MDH), EC 1.1.1.299, 1.1.1.37
   L-malate + NAD+ <=> H+ + NADH + Oxaloacetate  (cytosol)
   Genes: 1158462.3.942_38.peg
   Rhea 21435; KEGG R00342; MetaNetX MNXR101439

10. phosphoenolpyruvate carboxykinase (PPCK), EC 4.1.1.49
   ATP + Oxaloacetate => ADP + CO2 + Phosphoenolpyruvate  (cytosol)
   Genes: 1158462.3.2512_20.peg

11. succinate dehyrdogenase (SUCD4), EC 1.3.99.1
   FADH2 + Ubiquinone-8 <=> FAD + Ubiquinol-8  (cytosol)
   Genes: (U5E_RS13170 and U5E_RS13165) or U5E_RS13160
   MetaNetX MNXR84240

12. fumarate reductase (FRD7), EC 1.3.99.1
   Fumarate + Ubiquinol-8 => Ubiquinone-8 + Succinate  (cytosol)

13. succinate dehydrogenase (SUCD1), EC 1.3.5.2
   FAD + Succinate <=> FADH2 + Fumarate  (cytosol)
   Genes: U5E_RS13160 and U5E_RS13165 and U5E_RS13170
   MetaNetX MNXR82874

14. Fumarase (FUM), EC 4.2.1.2
   Fumarate + H2O <=> L-malate  (cytosol)
   Genes: 1158462.3.2573_36.peg
   Rhea 12463; KEGG R01082; MetaNetX MNXR99705

15. (S)-Malate:FAD oxidoreductase, irreversible (MALFADOi)
   FAD + L-malate => FADH2 + Oxaloacetate  (cytosol)
   Genes: U5E_RS05980 or U5E_RS07155

16. Malate dehydrogenase (ubiquinone 8 as acceptor) (MDH2), EC 1.1.5.4
   L-malate + Ubiquinone-8 => Oxaloacetate + Ubiquinol-8  (cytosol)
   Genes: 1158462.3.371_40.peg
   MetaNetX MNXR69427

17. Malate dehydrogenase (menaquinone 8 as acceptor) (MDH3), EC 1.1.5.4
   L-malate + Menaquinone 8 => Menaquinol 8 + Oxaloacetate  (cytosol)
   Genes: 1158462.3.371_40.peg
   MetaNetX MNXR26688

18. succinate dehydrogenase (irreversible) (SUCDi), EC 1.3.5.2
   Ubiquinone-8 + Succinate => Fumarate + Ubiquinol-8  (cytosol)
   Genes: 1158462.3.1807_32.peg or 1158462.3.1808_27.peg or 1158462.3.1809_28.peg
   MetaNetX MNXR69008

19. succinate dehydrogenase (irreversible) (menaquinone8) (SUCDimq)
   Menaquinone 8 + Succinate => Fumarate + Menaquinol 8  (cytosol)
   Genes: 1158462.3.1807_32.peg or 1158462.3.1808_27.peg or 1158462.3.1809_28.peg

20. succinyl-CoA synthetase (ADP-forming) (SUCOAS), EC 6.2.1.5
   ATP + CoA + Succinate <=> ADP + phosphate + Succinyl-CoA  (cytosol)
   Genes: 1158462.3.1909_21.peg or 1158462.3.1910_20.peg
   MetaNetX MNXR4958

21. succinyl-CoA:enzyme N6-(dihydrolipoyl)lysine S-succinyltransferase, irreversible (r0556ci)
   dihydrolipoamide + Succinyl-CoA => S-Succinyldihydrolipoamide + CoA  (cytosol)
   Genes: 1158462.3.2076_12.peg or 1158462.3.2077_11.peg